Ubiquinone and other terpenoid-quinone biosynthesis in Streptococcus pneumoniae 357
Subsystem of AGORA2 Streptococcus pneumoniae 357, a genome-scale metabolic model of Streptococcus pneumoniae 357, version 2.01. It holds 21 reactions and 1 gene.

1. oxidoreductase, EC 1.14.13.-
   2-Octaprenyl-3-methyl-6-methoxy-1,4-benzoquinone + NADPH + O2 => H2O + NADP+ + 2-Octaprenyl-3-methyl-5-hydroxy-6-methoxy-1,4-benzoquinone  (cytosol)

2. 3-demethylubiquinone-9 3-o-methyltransferase, EC 2.1.1.64
   S-Adenosyl-L-methionine + 2-Octaprenyl-3-methyl-5-hydroxy-6-methoxy-1,4-benzoquinone <=> S-Adenosyl-L-homocysteine + Ubiquinone-8  (cytosol)

3. S-adenosylmethione:2-demthylmenaquinone methyltransferase (menaquinone 7), reversed, EC 2.1.1.163
   S-Adenosyl-L-homocysteine + H+ + Menaquinone 7 => 2-Demethylmenaquinone 7 + S-Adenosyl-L-methionine  (cytosol)

4. 1,4-dihydroxy-2-naphthoate polyprenyltransferase, EC 2.5.1.74
   2-Demethylmenaquinone 7 + CO2 + NADH + Diphosphate => 1,4-Dihydroxy-2-naphthoate + all-trans-Heptaprenyl diphosphate + NAD+  (cytosol)

5. 1,4-dihydroxy-2-naphthoate octaprenyltransferase, EC 2.5.1.74
   1,4-Dihydroxy-2-naphthoate + H+ + all-trans-Octaprenyl diphosphate => 2-Demethylmenaquinol 8 + CO2 + Diphosphate  (cytosol)

6. S-adenosylmethione:2-demthylmenaquinone methyltransferase (menaquinone 8)
   2-Demethylmenaquinone 8 + S-Adenosyl-L-methionine <=> S-Adenosyl-L-homocysteine + H+ + Menaquinone 8  (cytosol)
   Genes: 1238422.3.390.peg

7. 3-Dimethylubiquinonol 3-methyltransferase, EC 2.1.1.64
   2-Octaprenyl-3-methyl-5-hydroxy-6-methoxy-1,4-benzoquinol + S-Adenosyl-L-methionine => S-Adenosyl-L-homocysteine + H+ + Ubiquinol-8  (cytosol)

8. 2-octaprenyl-6-hydroxyphenol methylase, EC 2.1.1.222, 2.1.1.64
   2-Octaprenyl-6-hydroxyphenol + S-Adenosyl-L-methionine => 2-Octaprenyl-6-methoxyphenol + S-Adenosyl-L-homocysteine + H+  (cytosol)

9. 2-octaprenyl-6-methoxyphenol hydroxylase, EC 1.14.13.-
   2-Octaprenyl-6-methoxyphenol + O2 => 2-Octaprenyl-6-methoxy-1,4-benzoquinone + H2O  (cytosol)

10. 2-octaprenyl-6-methoxyphenol hydroxylase (anaerobic), EC 1.14.13.-
   2-Octaprenyl-6-methoxyphenol + 2 ATP + 3 H2O + NAD+ => 2-Octaprenyl-6-methoxy-1,4-benzoquinol + 2 ADP + 3 H+ + NADH + 2 phosphate  (cytosol)

11. 2-Octaprenyl-6-methoxy-benzoquinol methylase, EC 2.1.1.201
   2-Octaprenyl-6-methoxy-1,4-benzoquinol + S-Adenosyl-L-methionine => 2-Octaprenyl-3-methyl-6-methoxy- 1,4-benzoquinol + S-Adenosyl-L-homocysteine + H+  (cytosol)

12. 2-Octaprenyl-3-methyl-6-methoxy-1,4-benzoquinol hydroxylase (anaerobic), EC 1.14.13.-
   2-Octaprenyl-3-methyl-6-methoxy- 1,4-benzoquinol + 2 ATP + 3 H2O + NAD+ => 2-Octaprenyl-3-methyl-5-hydroxy-6-methoxy-1,4-benzoquinol + 2 ADP + 3 H+ + NADH + 2 phosphate  (cytosol)

13. Chorismate pyruvate lyase, EC 4.1.3.40
   chorismate => 4-hydroxybenzoate + Pyruvate  (cytosol)

14. Hydroxybenzoate octaprenyltransferase, EC 2.5.1.39
   4-hydroxybenzoate + all-trans-Octaprenyl diphosphate => 3-Octaprenyl-4-hydroxybenzoate + Diphosphate  (cytosol)

15. Octaprenyl-hydroxybenzoate decarboxylase, EC 4.1.1.-
   3-Octaprenyl-4-hydroxybenzoate + H+ => 2-Octaprenylphenol + CO2  (cytosol)

16. 2-Octaprenylphenol hydroxylase (anaerobic)
   2-Octaprenylphenol + 2 ATP + 3 H2O + NAD+ => 2-Octaprenyl-6-hydroxyphenol + 2 ADP + 3 H+ + NADH + 2 phosphate  (cytosol)

17. 2 succinyl 6 hydroxy 2 4 cyclohexadiene 1 carboxylate synthase, EC 4.2.99.20, 2.2.1.9
   2-Oxoglutarate + H+ + Isochorismate <=> 2-Succinyl-6-hydroxy-2,4-cyclohexadiene-1-carboxylate + CO2 + Pyruvate  (cytosol)

18. O-succinylbenzoate-CoA synthase, EC 4.2.1.-
   2-Succinyl-6-hydroxy-2,4-cyclohexadiene-1-carboxylate => H2O + o-Succinylbenzoate  (cytosol)

19. o-succinylbenzoate-CoA ligase, EC 6.2.1.26
   ATP + CoA + o-Succinylbenzoate => AMP + Diphosphate + O-Succinylbenzoyl-CoA  (cytosol)

20. naphthoate synthase, EC 4.1.3.36
   O-Succinylbenzoyl-CoA => CoA + 1,4-Dihydroxy-2-naphthoate  (cytosol)

21. isochorismate synthase, EC 5.4.99.6
   chorismate <=> Isochorismate  (cytosol)